Cardiolipin Biosynthesis CL(a-13:0/a-17:0/i-16:0/a-17:0)[rac] (SMP0418868)

Organism: Mus musculus
Category: Metabolite Pathway / Metabolic

Summary
Cardiolipin (CL) is an important component of the inner mitochondrial membrane where it constitutes about 20% of the total lipid composition. It is essential for the optimal function of numerous enzymes that are involved in mitochondrial energy metabolism (Wikipedia). Cardiolipin biosynthesis occurs mainly in the mitochondria, but there also exists an alternative synthesis route for CDP-diacylglycerol that takes place in the endoplasmic reticulum. This second route may supplement this pathway. All membrane-localized enzymes are coloured dark green in the image. First, dihydroxyacetone phosphate (or glycerone phosphate) from glycolysis is used by the cytosolic enzyme glycerol-3-phosphate dehydrogenase [NAD(+)] to synthesize sn-glycerol 3-phosphate. Second, the mitochondrial outer membrane enzyme glycerol-3-phosphate acyltransferase esterifies an acyl-group to the sn-1 position of sn-glycerol 3-phosphate to form 1-acyl-sn-glycerol 3-phosphate (lysophosphatidic acid or LPA). Third, the enzyme 1-acyl-sn-glycerol-3-phosphate acyltransferase converts LPA into phosphatidic acid (PA or 1,2-diacyl-sn-glycerol 3-phosphate) by esterifying an acyl-group to the sn-2 position of the glycerol backbone. PA is then transferred to the inner mitochondrial membrane to continue cardiolipin synthesis. Fourth, magnesium-dependent phosphatidate cytidylyltransferase catalyzes the conversion of PA into CDP-diacylglycerol. Fifth, CDP-diacylglycerol--glycerol-3-phosphate 3-phosphatidyltransferase synthesizes phosphatidylglycerophosphate (PGP). Sixth, phosphatidylglycerophosphatase and protein-tyrosine phosphatase dephosphorylates PGP to form phosphatidylglycerol (PG). Last, cardiolipin synthase catalyzes the synthesis of cardiolipin by transferring a phosphatidyl group from a second CDP-diacylglycerol to PG. It requires a divalent metal cation cofactor.

Reactions among these elements
1. Dihydroxyacetone phosphate + NADH => Glycerol 3-phosphate + NAD; catalysed by Glycerol-3-phosphate dehydrogenase [NAD(+)], cytoplasmic (Gpd1)
2. Anteisotridecanoyl-CoA + Glycerol 3-phosphate => Coenzyme A + LysoPA(a-13:0/0:0); catalysed by Glycerol-3-phosphate acyltransferase
3. LysoPA(a-13:0/0:0) + Anteisoheptadecanoyl-CoA => PA(a-13:0/a-17:0) + Coenzyme A; catalysed by 1-Acyl-sn-glycerol-3-phosphate acyltransferase epsilon
4. Cytidine triphosphate + PA(a-13:0/a-17:0) => Pyrophosphate + CDP-DG(a-13:0/a-17:0); catalysed by Phosphatidate cytidylyltransferase 2
5. CDP-DG(a-13:0/a-17:0) + Glycerol 3-phosphate => PGP(a-13:0/a-17:0) + Cytidine monophosphate; catalysed by CDP-diacylglycerol--glycerol-3-phosphate 3-phosphatidyltransferase, mitochondrial

Proteins
Glycerol-3-phosphate dehydrogenase [NAD(+)], cytoplasmic (Gpd1, P13707); Glycerol-3-phosphate dehydrogenase [NAD(+)], cytoplasmic (Gpd1, Q5DTS5); 1-Acyl-sn-glycerol-3-phosphate acyltransferase epsilon (Agpat5, Q9D1E8); 1-acyl-sn-glycerol-3-phosphate acyltransferase epsilon (Agpat5, Q8CGN6); Phosphatidate cytidylyltransferase 2 (Cds2, Q99L43); Phosphatidate cytidylyltransferase 2 (Cds2, Q6NSU1); CDP-diacylglycerol--glycerol-3-phosphate 3-phosphatidyltransferase, mitochondrial (Pgs1, Q8BHF7); CDP-diacylglycerol--glycerol-3-phosphate 3-phosphatidyltransferase, mitochondrial (Pgs1, Q8R4R7); Phosphatidylglycerophosphatase and protein-tyrosine phosphatase 1 (Ptpmt1, Q66GT5); Phosphatidylglycerophosphatase and protein-tyrosine phosphatase 1 (Ptpmt1, Q9D622); Glycerol-3-phosphate acyltransferase; Cardiolipin synthase

Genes in the diagram
Gpam, Crls1

Metabolites
Anteisoheptadecanoyl-CoA; Anteisotridecanoyl-CoA; CDP-DG(a-13:0/a-17:0); CDP-DG(i-16:0/a-17:0); Coenzyme A; Cytidine monophosphate; Cytidine triphosphate; Dihydroxyacetone phosphate; Glycerol 3-phosphate; Hydrogen Ion; LysoPA(a-13:0/0:0); NAD; NADH; PA(a-13:0/a-17:0); PG(16:0/16:0); PGP(a-13:0/a-17:0); Phosphate; Pyrophosphate; Water

References
PMID 3027100, PMID 3755721, PMID 3015943, PMID 1721057, PMID 16682971, PMID 16141072